Path2Models BMID000000142820: Pyruvate metabolism
Organism: Thalassolituus oleivorans MIL-1
30 reactions and 35 genes.
The model assigns no subsystems; reactions are grouped by the KEGG pathway of their KEGG reaction, so a group may be only a fragment of its pathway. Arrows are two-way because the pipeline did not curate directions.

1. Acetyl-CoA:acetyl-CoA C-acetyltransferase (MNXR341_i), EC 2.3.1.16, 2.3.1.9
   CoA + acetoacetyl-CoA(4-) <=> 2 acetyl-CoA(4-)  (intracellular)
   Genes: TOL_RS03070 [TOL_0633] or TOL_RS03475 [TOL_0716] or TOL_RS05995 [TOL_1241] or TOL_RS17120 [TOL_3544]

2. acetyl-CoA:enzyme N6-(dihydrolipoyl)lysine S-acetyltransferase (MNXR15075_i), EC 2.3.1.12
   dihydrolipoylprotein + acetyl-CoA(4-) <=> CoA + [Dihydrolipoyllysine-residue acetyltransferase] S-acetyldihydrolipoyllysine  (intracellular)
   Genes: TOL_RS03435 [TOL_0707] or aceE [TOL_0706] or lpdA [TOL_1496]

3. R03270 (MNXR59470_i), EC 1.2.4.1
   H(+) + [Dihydrolipoyllysine-residue acetyltransferase] S-acetyldihydrolipoyllysine + Thiamine diphosphate <=> 2-Hydroxyethyl-ThPP + Enzyme N6-(lipoyl)lysine  (intracellular)
   Genes: aceE [TOL_0706] or TOL_RS03435 [TOL_0707] or lpdA [TOL_1496]

4. pyruvate:thiamin diphosphate acetaldehydetransferase (decarboxylating) (MNXR59103_i), EC 1.2.4.1, 2.2.1.6, 4.1.1.1
   H(+) + H(+) + pyruvate + Thiamine diphosphate <=> CO(2) + 2-Hydroxyethyl-ThPP  (intracellular)
   Genes: aceE [TOL_0706] or ilvN [TOL_2860] or TOL_RS13795 [TOL_2861] or TOL_RS03435 [TOL_0707] or lpdA [TOL_1496]

5. ATP:oxaloacetate carboxy-lyase (transphosphorylating;phosphoenolpyruvate-forming) (MNXR4383_i), EC 4.1.1.49
   CO(2) + ADP + phosphoenolpyruvate <=> ATP + oxaloacetate  (intracellular)
   Genes: TOL_RS17550 [TOL_3635] or ppc [TOL_0931]

6. Pyruvate:carbon-dioxide ligase (ADP-forming) (MNXR4112_i), EC 6.4.1.1
   pyruvate + ATP + bicarbonate <=> H(+) + oxaloacetate + ADP + phosphate  (intracellular)
   Genes: oadA [TOL_3175] or TOL_RS15315 [TOL_3176] or TOL_RS12980 [TOL_2689] or oadA [TOL_2690] or TOL_2691

7. phosphate:oxaloacetate carboxy-lyase (adding phosphate;phosphoenolpyruvate-forming) (MNXR4381_i), EC 4.1.1.31
   H(+) + oxaloacetate + phosphate <=> CO(2) + H2O + phosphoenolpyruvate  (intracellular)
   Genes: ppc [TOL_0931] or TOL_RS17550 [TOL_3635]

8. oxaloacetate carboxy-lyase (pyruvate-forming) (MNXR3932_i), EC 1.1.1.38, 1.1.1.40, 4.1.1.-, 4.1.1.3
   H(+) + oxaloacetate <=> CO(2) + pyruvate  (intracellular)
   Genes: TOL_RS12980 [TOL_2689] or oadA [TOL_2690] or TOL_2691 or oadA [TOL_3175] or TOL_RS15315 [TOL_3176]

9. (S)-Malate:NADP+ oxidoreductase(oxaloacetate-decarboxylating) (MNXR3471_i), EC 1.1.1.38, 1.1.1.39, 1.1.1.40, 4.1.1.3
   CO(2) + pyruvate + NADPH <=> NADP(+) + (S)-malate  (intracellular)
   Genes: TOL_RS17490 [TOL_3623]

10. (S)-malate hydro-lyase (fumarate-forming) (MNXR2338_i), EC 4.2.1.2
   H2O + fumarate(2-) <=> (S)-malate  (intracellular)
   Genes: TOL_RS03000 [TOL_0619] or TOL_RS15215 [TOL_3154]

11. (S)-Malate:(acceptor) oxidoreductase (MNXR59231_i), EC 1.1.5.4, 1.1.99.16
   H(+) + FAD + (S)-malate <=> H(+) + FADH2 + oxaloacetate  (intracellular)
   Genes: mqo [TOL_0759] or mqo [TOL_1426]

12. GTP:oxaloacetate carboxy-lyase (adding GTP;phosphoenolpyruvate-forming) (MNXR55831_i), EC 4.1.1.32
   H(+) + oxaloacetate + GTP <=> CO(2) + GDP(2-) + phosphoenolpyruvate  (intracellular)
   Genes: ppc [TOL_0931] or TOL_RS17550 [TOL_3635]

13. (S)-malate:NAD+ oxidoreductase (decarboxylating) (MNXR3470_i), EC 1.1.1.38, 1.1.1.39, 1.1.1.40, 4.1.1.3
   NAD(+) + (S)-malate <=> NADH(2-) + CO(2) + pyruvate  (intracellular)
   Genes: TOL_RS17490 [TOL_3623]

14. pyruvate:ferredoxin 2-oxidoreductase (CoA-acetylating) (MNXR56605_i), EC 1.2.7.-, 1.2.7.1
   H(+) + CO(2) + reduced ferredoxin + acetyl-CoA(4-) <=> CoA + oxidized ferredoxin + pyruvate  (intracellular)
   Genes: aceE [TOL_0706] or TOL_RS03435 [TOL_0707] or lpdA [TOL_1496]

15. ATP:pyruvate,water phosphotransferase (MNXR4414_i), EC 2.7.9.2
   H2O + pyruvate + ATP <=> 2 H(+) + AMP + phosphoenolpyruvate + phosphate  (intracellular)
   Genes: ppsA [TOL_1629]

16. ATP:pyruvate 2-O-phosphotransferase (MNXR4545_i), EC 2.7.1.40
   pyruvate + ATP <=> H(+) + ADP + phosphoenolpyruvate  (intracellular)
   Genes: ndk [TOL_0948] or ppsA [TOL_1629]

17. ITP:oxaloacetate carboxy-lyase (adding ITP; phosphoenolpyruvate-forming) (MNXR57656_i), EC 4.1.1.32, 4.1.1.49
   H(+) + CO(2) + phosphoenolpyruvate + IDP <=> ITP(3-) + oxaloacetate  (intracellular)
   Genes: ppc [TOL_0931] or TOL_RS17550 [TOL_3635]

18. NTP:pyruvate O2-phosphotransferase (MNXR15015_i), EC 2.7.1.40
   pyruvate + ribonucleoside triphosphate <=> ribonucleoside diphosphate + phosphoenolpyruvate  (intracellular)
   Genes: ppsA [TOL_1629]

19. Acetyl-CoA:formate C-acetyltransferase (MNXR4175_i), EC 1.97.1.4, 2.3.1.54
   CoA + pyruvate <=> acetyl-CoA(4-) + formate  (intracellular)
   Genes: aceE [TOL_0706] or TOL_RS03435 [TOL_0707] or lpdA [TOL_1496]

20. acetyl-CoA:3-methyl-2-oxobutanoate C-acetyltransferase (thioester-hydrolysing, carboxymethyl-forming) (MNXR3135_i), EC 2.3.3.13, 4.1.3.12
   H2O + acetyl-CoA(4-) + 3-methyl-2-oxobutanoate <=> H(+) + CoA + (2S)-2-isopropylmalate(2-)  (intracellular)
   Genes: TOL_RS01595 [TOL_0328] or leuA [TOL_2652]

21. acetyl-CoA:phosphate acetyltransferase (MNXR4502_i), EC 2.3.1.8
   CoA + acetyl phosphate(2-) <=> acetyl-CoA(4-) + phosphate  (intracellular)
   Genes: pta [TOL_1055] or TOL_RS07345 [TOL_1525]

22. acetyl-CoA:glyoxylate C-acetyltransferase (thioester-hydrolysing, carboxymethyl-forming) (MNXR3388_i), EC 2.3.3.9, 4.1.3.2
   H2O + acetyl-CoA(4-) + glyoxylate <=> H(+) + CoA + (S)-malate  (intracellular)
   Genes: TOL_RS09130 [TOL_1892]

23. acetyl adenylate:CoA acetyltransferase (MNXR56276_i), EC 6.2.1.1
   H(+) + AMP + acetyl-CoA(4-) <=> CoA + acetyl AMP  (intracellular)
   Genes: acs [TOL_1092]

24. ATP:acetate adenylyltransferase (MNXR56306_i), EC 6.2.1.1
   H(+) + acetate + ATP <=> diphosphate(3-) + acetyl AMP  (intracellular)
   Genes: acs [TOL_1092]

25. diphosphate:acetate phosphotransferase (MNXR8294_i), EC 2.7.2.12
   acetyl phosphate(2-) + phosphate <=> diphosphate(3-) + acetate  (intracellular)
   Genes: TOL_RS05100 [TOL_1056]

26. ATP:acetate phosphotransferase (MNXR390_i), EC 2.7.2.1, 2.7.2.15
   acetyl phosphate(2-) + ADP <=> acetate + ATP  (intracellular)
   Genes: TOL_RS05100 [TOL_1056]

27. Acetate:CoA ligase (ADP-forming) (MNXR9724_i), EC 6.2.1.13
   CoA + acetate + ATP <=> acetyl-CoA(4-) + ADP + phosphate  (intracellular)
   Genes: acs [TOL_1092]

28. enzyme N6-(dihydrolipoyl)lysine:NAD+ oxidoreductase (MNXR60456_i), EC 1.8.1.4
   H(+) + NADH(2-) + Enzyme N6-(lipoyl)lysine <=> dihydrolipoylprotein + NAD(+)  (intracellular)
   Genes: lpdA [TOL_1496] or TOL_RS07205 [TOL_1494] or odhB [TOL_1495] or aceE [TOL_0706] or TOL_RS03435 [TOL_0707]

29. (R)-S-Lactoylglutathione methylglyoxal-lyase (isomerizing) (MNXR3231_i), EC 4.4.1.5
   methylglyoxal + glutathione <=> (R)-S-lactoylglutathionate(1-)  (intracellular)
   Genes: gloA [TOL_2364]

30. Succinate:ubiquinone oxidoreductase (MNXR35686_i), EC 1.3.5.1
   succinate(2-) + Ubiquinone <=> Ubiquinol + fumarate(2-)  (intracellular)
   Genes: sdhC [TOL_1490] or sdhD [TOL_1491] or sdhA [TOL_1492] or TOL_RS07200 [TOL_1493]